L-arginine biosynthesis III (via N-acetyl-L-citrulline) in an organism or community that the file does not name
Subsystem of B_wexlerae (DriesClose/Validation-PaRMMoSaHN), a genome-scale metabolic model of an organism or community that the file does not name. It holds 7 reactions and 7 genes.

1. hydrogen-carbonate:L-glutamine amido-ligase (ADP-forming, carbamate-phosphorylating) (rxn00414_c0), EC 6.3.5.5, 2.7.2.9
   H2O + 2 ATP + L-Glutamine + H2CO3 -> Phosphate + 2 H+ + 2 ADP + L-Glutamate + Carbamoylphosphate  (cytosol)
   Genes: KMAKEL_05115 and KMAKEL_05120

2. Acetyl-CoA:L-glutamate N-acetyltransferase (rxn00192_c0), EC 2.3.1.1
   L-Glutamate + Acetyl-CoA -> H+ + CoA + N-Acetyl-L-glutamate  (cytosol)
   Genes: KMAKEL_05590

3. ATP:N-acetyl-L-glutamate 5-phosphotransferase (rxn01917_c0), EC 2.7.2.8
   ATP + N-Acetyl-L-glutamate <-> ADP + n-acetylglutamyl-phosphate  (cytosol)
   Genes: KMAKEL_05585

4. N-acetyl-L-glutamate-5-semialdehyde:NADP+ 5-oxidoreductase (phosphrylating) (rxn02465_c0), EC 1.2.1.38
   Phosphate + NADP + 2-Acetamido-5-oxopentanoate <-> H+ + NADPH + n-acetylglutamyl-phosphate  (cytosol)
   Genes: KMAKEL_05595

5. L-Citrulline:L-aspartate ligase (AMP-forming) (rxn01434_c0), EC 6.3.4.5
   ATP + L-Aspartate + Citrulline -> PPi + 2 H+ + AMP + L-Argininosuccinate  (cytosol)
   Genes: KMAKEL_05600

6. 2-(Nomega-L-arginino)succinate arginine-lyase (fumarate-forming) (rxn00802_c0), EC 4.3.2.1
   L-Argininosuccinate <-> Fumarate + L-Arginine  (cytosol)
   Genes: KMAKEL_01325

7. rxn07456 (rxn07456_c0), EC 6.3.5.5, 2.7.2.9
   NH3 + 2 ATP + H2CO3 -> Phosphate + 2 H+ + 2 ADP + Carbamoylphosphate  (cytosol)
   Genes: KMAKEL_05115 and KMAKEL_05120

Genes: KMAKEL_05590, KMAKEL_05115, KMAKEL_05120, KMAKEL_01325, KMAKEL_05600, KMAKEL_05585, KMAKEL_05595